Cardiolipin Biosynthesis CL(22:5(4Z,7Z,10Z,13Z,16Z)/18:0/16:0/22:6(4Z,7Z,10Z,13Z,16Z,19Z)) (SMP0319239)

Organism: Mus musculus
Category: Metabolite Pathway / Metabolic

Reactions among these elements:
1. Dihydroxyacetone phosphate + NADH => Glycerol 3-phosphate + NAD; enzyme: Glycerol-3-phosphate dehydrogenase [NAD(+)], cytoplasmic (Gpd1)
2. Osbondoyl-CoA + Glycerol 3-phosphate => Coenzyme A + LysoPA(22:5(4Z,7Z,10Z,13Z,16Z)/0:0); enzyme: Glycerol-3-phosphate acyltransferase (Gpam)
3. LysoPA(22:5(4Z,7Z,10Z,13Z,16Z)/0:0) + Stearoyl-CoA => PA(22:5(4Z,7Z,10Z,13Z,16Z)/18:0) + Coenzyme A; enzyme: 1-Acyl-sn-glycerol-3-phosphate acyltransferase epsilon (Agpat5)
4. Cytidine triphosphate + PA(22:5(4Z,7Z,10Z,13Z,16Z)/18:0) => Pyrophosphate + CDP-DG(22:5(4Z,7Z,10Z,13Z,16Z)/18:0); enzyme: Phosphatidate cytidylyltransferase 2 (Cds2)
5. CDP-DG(22:5(4Z,7Z,10Z,13Z,16Z)/18:0) + Glycerol 3-phosphate => PGP(22:5(4Z,7Z,10Z,13Z,16Z)/18:0) + Cytidine monophosphate; enzyme: CDP-diacylglycerol--glycerol-3-phosphate 3-phosphatidyltransferase, mitochondrial (Pgs1)

Proteins:
Glycerol-3-phosphate dehydrogenase [NAD(+)], cytoplasmic (Gpd1, P13707); Glycerol-3-phosphate dehydrogenase [NAD(+)], cytoplasmic (Gpd1, Q5DTS5); 1-Acyl-sn-glycerol-3-phosphate acyltransferase epsilon (Agpat5, Q9D1E8); 1-acyl-sn-glycerol-3-phosphate acyltransferase epsilon (Agpat5, Q8CGN6); Phosphatidate cytidylyltransferase 2 (Cds2, Q99L43); Phosphatidate cytidylyltransferase 2 (Cds2, Q6NSU1); CDP-diacylglycerol--glycerol-3-phosphate 3-phosphatidyltransferase, mitochondrial (Pgs1, Q8BHF7); CDP-diacylglycerol--glycerol-3-phosphate 3-phosphatidyltransferase, mitochondrial (Pgs1, Q8R4R7); Phosphatidylglycerophosphatase and protein-tyrosine phosphatase 1 (Ptpmt1, Q66GT5); Phosphatidylglycerophosphatase and protein-tyrosine phosphatase 1 (Ptpmt1, Q9D622); Glycerol-3-phosphate acyltransferase; Cardiolipin synthase

Genes in the diagram:
Gpam, Crls1

Metabolites:
CDP-DG(16:0/22:6(4Z,7Z,10Z,13Z,16Z,19Z)); CDP-DG(22:5(4Z,7Z,10Z,13Z,16Z)/18:0); Coenzyme A; Cytidine monophosphate; Cytidine triphosphate; Dihydroxyacetone phosphate; Glycerol 3-phosphate; Hydrogen Ion; LysoPA(22:5(4Z,7Z,10Z,13Z,16Z)/0:0); NAD; NADH; Osbondoyl-CoA; PA(22:5(4Z,7Z,10Z,13Z,16Z)/18:0); PG(16:0/16:0); PGP(22:5(4Z,7Z,10Z,13Z,16Z)/18:0); Phosphate; Pyrophosphate; Stearoyl-CoA; Water

Description:
Cardiolipin (CL) is an important component of the inner mitochondrial membrane where it constitutes about 20% of the total lipid composition. It is essential for the optimal function of numerous enzymes that are involved in mitochondrial energy metabolism (Wikipedia). Cardiolipin biosynthesis occurs mainly in the mitochondria, but there also exists an alternative synthesis route for CDP-diacylglycerol that takes place in the endoplasmic reticulum. This second route may supplement this pathway. All membrane-localized enzymes are coloured dark green in the image. First, dihydroxyacetone phosphate (or glycerone phosphate) from glycolysis is used by the cytosolic enzyme glycerol-3-phosphate dehydrogenase [NAD(+)] to synthesize sn-glycerol 3-phosphate. Second, the mitochondrial outer membrane enzyme glycerol-3-phosphate acyltransferase esterifies an acyl-group to the sn-1 position of sn-glycerol 3-phosphate to form 1-acyl-sn-glycerol 3-phosphate (lysophosphatidic acid or LPA). Third, the enzyme 1-acyl-sn-glycerol-3-phosphate acyltransferase converts LPA into phosphatidic acid (PA or 1,2-diacyl-sn-glycerol 3-phosphate) by esterifying an acyl-group to the sn-2 position of the glycerol backbone. PA is then transferred to the inner mitochondrial membrane to continue cardiolipin synthesis. Fourth, magnesium-dependent phosphatidate cytidylyltransferase catalyzes the conversion of PA into CDP-diacylglycerol. Fifth, CDP-diacylglycerol--glycerol-3-phosphate 3-phosphatidyltransferase synthesizes phosphatidylglycerophosphate (PGP). Sixth, phosphatidylglycerophosphatase and protein-tyrosine phosphatase dephosphorylates PGP to form phosphatidylglycerol (PG). Last, cardiolipin synthase catalyzes the synthesis of cardiolipin by transferring a phosphatidyl group from a second CDP-diacylglycerol to PG. It requires a divalent metal cation cofactor.

References:
PMID 3027100, PMID 3755721, PMID 3015943, PMID 1721057, PMID 16682971, PMID 16141072